Folate biosynthesis in Nocardia niigatensis NBRC 100131
Subsystem of 1206733.4 (emmamglass/ProbioticsAndWomensHealth), a genome-scale metabolic model of Nocardia niigatensis NBRC 100131. It holds 14 reactions and 17 genes.
The model file names no subsystems; reactions are grouped by the subsystem or pathway that their identifiers have in BiGG, VMH, KEGG or MetaCyc, so a group may be only a fragment of its pathway.
Identifiers like ccro:CMC5_043940 are KEGG genes, often of other species, which seem to stand in for this genome's matching genes.

1. 6-Lactoyl-5,6,7,8-tetrahydropterin:NADP+ 2'-oxidoreductase (rxn02985_c), EC 1.1.1.153, 1.1.1.220
   6-Lactoyl-5,6,7,8-tetrahydropterin + NADP <-> 6-Pyruvoyltetrahydropterin + NADPH + H+  (cytosol)
   Genes: ccro:CMC5_043940 or hoh:Hoch_4302 or scu:SCE1572_17400

2. Gtp 8,9-Hydrolase (rxn00302_c), EC 3.5.4.16
   H2O + GTP -> Formamidopyrimidine nucleoside triphosphate + H+  (cytosol)
   Genes: nsr:NS506_00333 or leq:BCB68_00525

3. Formamidopyrimidine Nucleoside Triphosphate Amidohydrolase (rxn03419_c), EC 3.5.4.16
   H2O + Formamidopyrimidine nucleoside triphosphate <-> 2,5-Diaminopyrimidine nucleoside triphosphate + Formate + H+  (cytosol)
   Genes: nsr:NS506_00333 or leq:BCB68_00525

4. 2,5-Diaminopyrimidine Nucleoside Triphosphate Mutase (rxn03421_c), EC 3.5.4.16
   2,5-Diaminopyrimidine nucleoside triphosphate <-> 2,5-Diamino-6-(5'-triphosphoryl-3',4'-trihydroxy-2'-oxopentyl)- amino-4-oxopyrimidine  (cytosol)
   Genes: nsr:NS506_00333 or leq:BCB68_00525

5. 2-Amino-4-Hydroxy-6-(Erythro-1,2,3-Trihydroxypropyl) Dihydropteridine Triphosphate Hydrolase (rxn03174_c), EC 3.5.4.16
   2,5-Diamino-6-(5'-triphosphoryl-3',4'-trihydroxy-2'-oxopentyl)- amino-4-oxopyrimidine -> 7,8-Dihydroneopterin 3'-triphosphate + H2O  (cytosol)
   Genes: nsr:NS506_00333 or leq:BCB68_00525

6. 2-Amino-4-Hydroxy-6-(Erythro-1,2,3-Trihydroxypropyl) Dihydropteridine Triphosphate Phosphohydrolase (Alkaline Optimum) (rxn03167_c), EC 3.1.3.1
   3 H2O + 7,8-Dihydroneopterin 3'-triphosphate -> Dihydroneopterin + 3 Phosphate + 2 H+  (cytosol)
   Genes: ars:ADJ73_04910 or bac:BamMC406_4384 or pmo:Pmob_1448

7. Dihydroneopterin Aldolase (rxn30368_c), EC 4.1.2.25
   Dihydroneopterin <-> Glycolaldehyde + 6-hydroxymethyl dihydropterin  (cytosol)
   Genes: nsr:NS506_00331

8. 2-Amino-4-hydroxy-6-hydroxymethyl-7,8-dihydropteridine:4- (rxn30369_c), EC 2.5.1.15
   6-hydroxymethyl dihydropterin + ABEE <-> H2O + Dihydropteroate  (cytosol)
   Genes: nsr:NS506_00332

9. 7,8-dihydrofolate synthetase (rxn19488_c), EC 6.3.2.12, 6.3.2.17
   Dihydropteroate + ATP + L-Glutamate -> Dihydrofolate + ADP + Phosphate + H+  (cytosol)
   Genes: nsr:NS506_06863

10. 2-amino-4-hydroxy-6-hydroxymethyldihydropteridine diphosphokinase (rxn30396_c), EC 2.7.6.3
   ATP + 6-hydroxymethyl dihydropterin <-> AMP + 2 H+ + 2-Amino-4-hydroxy-6-hydroxymethyl-7-8-dihydropteridinediphosphate  (cytosol)
   Genes: nsr:NS506_00330

11. (2-amino-4-hydroxy-7,8-dihydropteridin-6-yl)methyl-diphosphate:4-aminobenzoate 2-amino-4-hydroxydihydropteridine-6-methenyltransferase (rxn30380_c), EC 2.5.1.15
   2-Amino-4-hydroxy-6-hydroxymethyl-7-8-dihydropteridinediphosphate + ABEE -> PPi + Dihydropteroate  (cytosol)
   Genes: nsr:NS506_00332

12. Aminodeoxychorismate Synthase (rxn20499_c), EC 2.6.1.85
   L-Glutamine + Chorismate <-> L-Glutamate + ADC  (cytosol)
   Genes: rha:RHA1_ro06665 or hco:LOKO_02855

13. Aminodeoxychorismate Lyase (rxn19071_c), EC 4.1.3.38
   ADC -> ABEE + Pyruvate + H+  (cytosol)
   Genes: nsr:NS506_01385

14. Molybdenum Cofactor Biosynthesis Protein 1 (rxn24829_c), EC 4.1.99.18
   H2O + GTP -> 8-amino-2,12,12-trihydroxy-4,4a,5a,6,9,10,11,11a,12,12a-decahydro-[1,3,2]dioxaphosphinino[4',5':5,6]pyrano[3,2-g]pteridine 2-oxide + PPi + H+  (cytosol)
   Genes: mtuh:I917_06110 or nsr:NS506_06721

Genes: ccro:CMC5_043940, hoh:Hoch_4302, scu:SCE1572_17400, nsr:NS506_01385, nsr:NS506_00333, leq:BCB68_00525, ars:ADJ73_04910, bac:BamMC406_4384, pmo:Pmob_1448, nsr:NS506_06863, rha:RHA1_ro06665, hco:LOKO_02855, nsr:NS506_00332, mtuh:I917_06110, nsr:NS506_06721, nsr:NS506_00331, nsr:NS506_00330